One subsystem of AGORA2 Helicobacter pylori GAM115Ai, a genome-scale metabolic model of Helicobacter pylori GAM115Ai, version 2.01: 4 reactions and 2 genes.
Reactions are grouped by the subsystem they have in other AGORA2 strains.

1. Chloramphenicol Microbiota nitroreduction
   Chloramphenicol + proton + Nicotinamide adenine dinucleotide phosphate - reduced ⇌ Water + Nicotinamide adenine dinucleotide phosphate + Nitrosochloramphenicol  (cytoplasm)
   Genes: 1159025.3.1492.peg or 1159025.3.1493.peg

2. Cytochrome Cbb3 oxidase (Ubiquinol), periplasmatic
   4 proton [cytoplasm] + 0.5 O2 [cytoplasm] + Ubiquinol-8 [cytoplasm] → Water [cytoplasm] + 4 proton [periplasm] + Ubiquinone-8 [cytoplasm]

3. Clonazepam Microbiota nitroreduction
   Clonazepam + 3 proton + 3 Nicotinamide adenine dinucleotide phosphate - reduced ⇌ 7-Aminoclonazepam + 2 Water + 3 Nicotinamide adenine dinucleotide phosphate  (cytoplasm)
   Genes: 1159025.3.1492.peg or 1159025.3.1493.peg

4. Nitrazepam Microbiota nitroreduction
   3 proton + 3 Nicotinamide adenine dinucleotide phosphate - reduced + Nitrazepam, Benzalin, Neozepam ⇌ 7-Amino Nitrozepam + 2 Water + 3 Nicotinamide adenine dinucleotide phosphate  (cytoplasm)
   Genes: 1159025.3.1492.peg or 1159025.3.1493.peg

Genes: 1159025.3.1492.peg, 1159025.3.1493.peg

Subsystem: Drug metabolism